De Novo Triacylglycerol Biosynthesis TG(22:0/20:0/8:0) (PW140962)

Organism: Mus musculus
Category: Metabolic
Propagated by homology from PW027425

Summary
A triglyceride (TG, triacylglycerol, TAG, or triacylglyceride) is an ester derived from glycerol and three fatty acids. Triglycerides are the main constituents of body fat in humans and other animals, as well as vegetable fat. They are also present in the blood to enable the bidirectional transference of adipose fat and blood glucose from the liver, and are a major component of human skin oils. (Wikipedia) De novo biosynthesis of triglycerides is also known as the phosphatidic acid pathway, and it is mainly associated with the liver and adipose tissue. All membrane-localized enzymes are coloured dark green in the image. First, dihydroxyacetone phosphate (or glycerone phosphate) from glycolysis is used by the cytosolic enzyme glycerol-3-phosphate dehydrogenase [NAD(+)] to synthesize sn-glycerol 3-phosphate. Second, the mitochondrial outer membrane enzyme glycerol-3-phosphate acyltransferase esterifies an acyl-group to the sn-1 position of sn-glycerol 3-phosphate to form 1-acyl-sn-glycerol 3-phosphate (lysophosphatidic acid or LPA). The next three steps are localized to the endoplasmic reticulum membrane. The enzyme 1-acyl-sn-glycerol-3-phosphate acyltransferase converts LPA into phosphatidic acid (1,2-diacyl-sn-glycerol 3-phosphate) by esterifying an acyl-group to the sn-2 position of the glycerol backbone. Next, magnesium-dependent phosphatidate phosphatase catalyzes the conversion of phosphatidic acid into diacylglycerol. Last, the enzyme diacylglycerol O-acyltransferase synthesizes triacylglycerol from diacylglycerol and a fatty acyl-CoA.

Reactions among these elements
1. Dihydroxyacetone phosphate + NADH => Glycerol 3-phosphate + NAD; enzyme: Glycerol-3-phosphate dehydrogenase [NAD(+)], cytoplasmic (Gpd1)
2. Docosanoyl-CoA + Glycerol 3-phosphate => Coenzyme A + LysoPA(22:0/0:0); enzyme: Glycerol-3-phosphate acyltransferase (Gpam)
3. LysoPA(22:0/0:0) + Eicosanoyl-CoA => Coenzyme A + PA(22:0/20:0); enzyme: 1-Acyl-sn-glycerol-3-phosphate acyltransferase
4. PA(22:0/20:0) + Water => DG(22:0/20:0/0:0) + Phosphate; enzyme: Phosphatidate phosphatase
5. DG(22:0/20:0/0:0) + Octanoyl-CoA => TG(22:0/20:0/8:0) + Coenzyme A; enzyme: Diacylglycerol O-acyltransferase

Proteins
Glycerol-3-phosphate dehydrogenase [NAD(+)], cytoplasmic (Gpd1, P13707); Glycerol-3-phosphate dehydrogenase [NAD(+)], cytoplasmic (Gpd1, Q5DTS5); Glycerol-3-phosphate acyltransferase; 1-acyl-sn-glycerol-3-phosphate acyltransferase

Genes in the diagram
Gpam, Agpat1, Lpin1, Dgat1

Metabolites
Coenzyme A; DG(22:0/20:0/0:0); Dihydroxyacetone phosphate; Docosanoyl-CoA; Eicosanoyl-CoA; Glycerol 3-phosphate; Hydrogen Ion; LysoPA(22:0/0:0); NAD; NADH; Octanoyl-CoA; PA(22:0/20:0); Phosphate; TG(22:0/20:0/8:0); Water